modelPP_COL (edkerk/pcSecYeastSpecies): Transport, mitochondria
Organism: Komagataella phaffii GS115
3 reactions.
The model file names no subsystems; reactions are grouped by the subsystem or pathway that their identifiers have in BiGG, VMH, KEGG or MetaCyc, so a group may be only a fragment of its pathway.

1. 4-Methyl-2-oxopentanoate transport into mitochondria (4MOPtm)
   4-Methyl-2-oxopentanoate [cytoplasm] ⇌ 4-Methyl-2-oxopentanoate [mitochondrion]

2. 5,10-methenyltetrahydrofolate mitochondrial permease (METHFtm)
   5,10-Methenyltetrahydrofolate [cytoplasm] → 5,10-Methenyltetrahydrofolate [mitochondrion] Closed in the default model.

3. Acetyl-CoA mitochondrial permease (ACCOAtm)
   Acetyl-CoA [mitochondrion] → Acetyl-CoA [cytoplasm] Closed in the default model.